D-galacturonate degradation I in an organism or community that the file does not name
Subsystem of filtered-Reactions.tbl (DriesClose/Validation-PaRMMoSaHN), a genome-scale metabolic model of an organism or community that the file does not name. It holds 6 reactions and 4 genes.

- Glucuronate ⇌ D-Fructuronate in the cytosol. D-glucuronate aldose-ketose-isomerase (EC 5.3.1.12), encoded by BPNJPA_09850 or BPNJPA_12415. KEGG R01482; MetaNetX MNXR100468.
- beta-D-Glucuronic acid ⇌ D-Fructuronate in the cytosol. D-glucuronate aldose-ketose-isomerase (EC 5.3.1.12), encoded by BPNJPA_09850 or BPNJPA_12415.
- D-Altronate → H2O + 2-keto-3-deoxygluconate in the cytosol. D-altronate hydro-lyase (2-dehydro-3-deoxy-D-gluconate-forming) (EC 4.2.1.7), encoded by BPNJPA_09855. MetaNetX MNXR95791.
- D-Galacturonate ⇌ D-Tagaturonate in the cytosol. D-Galacturonate aldose-ketose-isomerase (EC 5.3.1.12), encoded by BPNJPA_09850 or BPNJPA_12415. KEGG R01983; MetaNetX MNXR100469.
- NAD + D-Altronate ⇌ H+ + NADH + D-Tagaturonate in the cytosol. D-Altronate:NAD+ 3-oxidoreductase (EC 1.1.1.58), encoded by BPNJPA_09860. KEGG R02555; MetaNetX MNXR104710.
- galacturonate ⇌ D-Tagaturonate in the cytosol. D-Galacturonate aldose-ketose-isomerase (EC 5.3.1.12), encoded by BPNJPA_09850 or BPNJPA_12415.